One subsystem of KBase model GCF_000277795.1, a genome-scale metabolic model of Mycoplasma wenyonii str. Massachusetts: 10 reactions.
The model file names no subsystems; reactions are grouped by the subsystem or pathway that their identifiers have in BiGG, VMH, KEGG or MetaCyc, so a group may be only a fragment of its pathway.

- ATP + heptosyl-heptosyl-kdo2-lipidA => ADP + 4 H+ + phospho-heptosyl-heptosyl-kdo2-lipidA in the cytosol. LPS heptose kinase I (LPS core synthesis), no gene assigned.
- ADP-L-glycero-D-manno-heptose + phospho-heptosyl-heptosyl-kdo2-lipidA => ADP + heptosyl-phospho-heptosyl-heptosyl-kdo2-lipidA in the cytosol. heptosyltransferase III (LPS core synthesis), no gene assigned.
- ATP + heptosyl-phospho-heptosyl-heptosyl-kdo2-lipidA => ADP + H+ + phospho-heptosyl-phospho-heptosyl-heptosyl-kdo2-lipidA in the cytosol. LPS heptose kinase II (LPS core synthesis), no gene assigned.
- CMP-KDO + phospho-heptosyl-phospho-heptosyl-heptosyl-kdo2-lipidA => CMP + H+ + kdo-phospho-heptosyl-phospho-heptosyl-heptosyl-kdo2-lipidA in the cytosol. 3-deoxy-D-manno-octulosonic acid transferase III (LPS core biosynthesis), no gene assigned.
- 4 H+ + dTDP-rhamnose + kdo-phospho-heptosyl-phospho-heptosyl-heptosyl-kdo2-lipidA => dTDP + inner core oligosaccharide lipid A in the cytosol. rhamnosyltransferase I (LPS core biosynthesis), no gene assigned.
- UDP-glucose + inner core oligosaccharide lipid A => UDP + 4 H+ + glucosyl-inner core oligosaccharide lipid A in the cytosol. glucosyltransferase I (LPS core synthesis), no gene assigned.
- UDP-glucose + glucosyl-inner core oligosaccharide lipid A => UDP + galactosyl-glucosyl-inner core oligosaccharide lipid A in the cytosol. galactosyltransferase I (LPS core synthesis), no gene assigned.
- UDP-glucose + galactosyl-glucosyl-inner core oligosaccharide lipid A => UDP + glucosyl-galactosyl-glucosyl-inner core oligosaccharide lipid A in the cytosol. glucosyltransferase II (LPS core synthesis), no gene assigned.
- UDP-glucose + glucosyl-galactosyl-glucosyl-inner core oligosaccharide lipid A => UDP + glucosyl-glucosyl-galactosyl-glucosyl-inner core oligosaccharide lipid A in the cytosol. glucosyltransferase III (LPS core synthesis), no gene assigned.
- ADP-L-glycero-D-manno-heptose + glucosyl-glucosyl-galactosyl-glucosyl-inner core oligosaccharide lipid A => ADP + core oligosaccharide lipid A in the cytosol. heptosyltransferase IV (LPS core synthesis), no gene assigned.

Subsystem: Lipopolysaccharide Biosynthesis / Recycling